Phenylalanine, tyrosine and tryptophan biosynthesis in an organism or community that the file does not name
Subsystem of bin6.mdl (vicru93/Community-scale-metabolic-modelling-in-AD), a genome-scale metabolic model of an organism or community that the file does not name. It holds 18 reactions and 31 genes.
The model file names no subsystems; reactions are grouped by the subsystem or pathway that their identifiers have in BiGG, VMH, KEGG or MetaCyc, so a group may be only a fragment of its pathway.

1. ATP:shikimate 3-phosphotransferase, EC 2.7.1.71
   ATP + Shikimate => ADP + H+ + 3-phosphoshikimate  (cytosol)
   Genes: bin6.fa_assembly.RAST.CDS.730 and bin6.fa_assembly.RAST.CDS.730_mRNA

2. Phosphoenolpyruvate:3-phosphoshikimate 5-O-(1-carboxyvinyl)-transferase, EC 2.5.1.19
   Phosphoenolpyruvate + 3-phosphoshikimate <=> Phosphate + 5-O--1-Carboxyvinyl-3-phosphoshikimate  (cytosol)
   Genes: bin6.fa_assembly.RAST.CDS.623_mRNA and bin6.fa_assembly.RAST.CDS.623

3. 5-O-(1-Carboxyvinyl)-3-phosphoshikimate phosphate-lyase (chorismate-forming), EC 4.2.3.5
   5-O--1-Carboxyvinyl-3-phosphoshikimate => Phosphate + Chorismate  (cytosol)
   Genes: bin6.fa_assembly.RAST.CDS.747_mRNA and bin6.fa_assembly.RAST.CDS.729 and bin6.fa_assembly.RAST.CDS.747 and bin6.fa_assembly.RAST.CDS.729_mRNA

4. Chorismate pyruvate-lyase (amino-accepting), EC 4.1.3.27
   L-Glutamine + Chorismate => Pyruvate + L-Glutamate + H+ + Anthranilate  (cytosol)
   Genes: bin6.fa_assembly.RAST.CDS.1298 and bin6.fa_assembly.RAST.CDS.1299_mRNA and bin6.fa_assembly.RAST.CDS.1299

5. N-(5-Phospho-D-ribosyl)anthranilate:pyrophosphate phosphoribosyl-transferase, EC 2.4.2.18
   Anthranilate + PRPP => PPi + H+ + N-5-phosphoribosyl-anthranilate  (cytosol)
   Genes: bin6.fa_assembly.RAST.CDS.486_mRNA and bin6.fa_assembly.RAST.CDS.486

6. N-(5-Phospho-beta-D-ribosyl)anthranilate ketol-isomerase, EC 5.3.1.24
   N-5-phosphoribosyl-anthranilate <=> 1-(2-carboxyphenylamino)-1-deoxyribulose 5-phosphate  (cytosol)
   Genes: bin6.fa_assembly.RAST.CDS.3243 and bin6.fa_assembly.RAST.CDS.3243_mRNA

7. 1-(2-Carboxyphenylamino)-1-deoxy-D-ribulose-5-phosphate carboxy-lyase(cyclizing), EC 4.1.1.48
   H+ + 1-(2-carboxyphenylamino)-1-deoxyribulose 5-phosphate => H2O + CO2 + Indoleglycerol phosphate  (cytosol)
   Genes: bin6.fa_assembly.RAST.CDS.3242 and bin6.fa_assembly.RAST.CDS.3242_mRNA

8. (1S,2R)-1-C-(indol-3-yl)glycerol 3-phosphate D-glyceraldehyde-3-phosphate-lyase, EC 4.1.2.8, 4.2.1.20
   Indoleglycerol phosphate <=> Glyceraldehyde3-phosphate + indol  (cytosol)
   Genes: bin6.fa_assembly.RAST.CDS.3244 and bin6.fa_assembly.RAST.CDS.3244_mRNA

9. L-serine hydro-lyase (adding indole; L-tryptophan-forming), EC 4.2.1.122, 4.2.1.20
   L-Serine + indol => H2O + L-Tryptophan  (cytosol)
   Genes: bin6.fa_assembly.RAST.CDS.3244 and bin6.fa_assembly.RAST.CDS.3244_mRNA

10. Chorismate pyruvatemutase, EC 5.4.99.5
   Chorismate => Prephenate  (cytosol)
   Genes: bin6.fa_assembly.RAST.CDS.627 or bin6.fa_assembly.RAST.CDS.627

11. Prephenate:NAD+ oxidoreductase(decarboxylating), EC 1.3.1.12
   NAD + Prephenate => NADH + CO2 + p-hydroxyphenylpyruvate  (cytosol)
   Genes: bin6.fa_assembly.RAST.CDS.623_mRNA and bin6.fa_assembly.RAST.CDS.623

12. prephenate hydro-lyase (decarboxylating; phenylpyruvate-forming), EC 4.2.1.51, 4.2.1.91
   H+ + Prephenate => H2O + CO2 + Phenylpyruvate  (cytosol)
   Genes: bin6.fa_assembly.RAST.CDS.627 or bin6.fa_assembly.RAST.CDS.627

13. L-arogenate:2-oxoglutarate aminotransferase, EC 2.6.1.57, 2.6.1.78
   Oxaloacetate + Pretyrosine <=> L-Aspartate + Prephenate  (cytosol)
   Genes: bin6.fa_assembly.RAST.CDS.626

14. chorismate pyruvate-lyase (amino-accepting; anthranilate-forming), EC 4.1.3.27
   NH3 + Chorismate => H2O + Pyruvate + H+ + Anthranilate  (cytosol)
   Genes: bin6.fa_assembly.RAST.CDS.1298 and bin6.fa_assembly.RAST.CDS.1299_mRNA and bin6.fa_assembly.RAST.CDS.1299

15. Shikimate:NADP+ 3-oxidoreductase, EC 1.1.1.282, 1.1.1.25
   NADP + Shikimate <=> NADPH + H+ + 3-Dehydroshikimate  (cytosol)
   Genes: bin6.fa_assembly.RAST.CDS.756_mRNA and bin6.fa_assembly.RAST.CDS.756

16. Phosphoenolpyruvate:D-erythrose-4-phosphate C-(1-carboxyvinyl)transferase (phosphate hydrolysing, 2-carboxy-2-oxoethyl-forming), EC 2.5.1.54, 4.1.2.15
   H2O + Phosphoenolpyruvate + D-Erythrose4-phosphate => Phosphate + DAHP  (cytosol)
   Genes: bin6.fa_assembly.RAST.CDS.625_mRNA and bin6.fa_assembly.RAST.CDS.801_mRNA and bin6.fa_assembly.RAST.CDS.625 and bin6.fa_assembly.RAST.CDS.801

17. 2-Dehydro-3-deoxy-D-arabino-heptonate 7-phosphate phosphate-lyase (cyclyzing), EC 4.2.3.4
   DAHP => Phosphate + 5-Dehydroquinate  (cytosol)
   Genes: bin6.fa_assembly.RAST.CDS.612_mRNA and bin6.fa_assembly.RAST.CDS.612

18. 3-Dehydroquinate hydro-lyase, EC 4.2.1.10
   5-Dehydroquinate => H2O + 3-Dehydroshikimate  (cytosol)
   Genes: bin6.fa_assembly.RAST.CDS.1993_mRNA and bin6.fa_assembly.RAST.CDS.1993